filtered-Reactions.tbl (DriesClose/Validation-PaRMMoSaHN): octane oxidation
Organism: an organism or community that the file does not name
23 reactions and 3 genes.

- H2O + NADP + 2,5-Dioxopentanoate <=> 2 H+ + 2-Oxoglutarate + NADPH in the cytosol. 2,5-dioxopentanoate:NADP+ 5-oxidoreductase (EC 1.2.1.3, 1.1.1.70), encoded by BCPNCO_18690 or BCPNCO_19415. KEGG R00264; MetaNetX MNXR106443.
- H2O + NAD + Acetaldehyde => 2 H+ + NADH + Acetate in the cytosol. Acetaldehyde:NAD+ oxidoreductase (EC 1.2.1.3, 1.1.1.70), encoded by BCPNCO_18690 or BCPNCO_19415. KEGG R00710; MetaNetX MNXR95749.
- 2 H+ + NADH + beta-Alanine <=> H2O + NAD + 3-Aminopropanal in the cytosol. 3-aminopropanal:NAD+ oxidoreductase (EC 1.2.1.3, 1.1.1.70), encoded by BCPNCO_18690 or BCPNCO_19415. KEGG R00904; MetaNetX MNXR95748.
- H2O + NAD + D-Glyceraldehyde => 2 H+ + NADH + Glycerate in the cytosol. D-Glyceraldehyde:NAD+ oxidoreductase (EC 1.2.1.3, 1.1.1.70), encoded by BCPNCO_18690 or BCPNCO_19415. KEGG R01752; MetaNetX MNXR100310.
- H2O + NADP + 4-Aminobutanal => 2 H+ + NADPH + GABA in the cytosol. 4-Aminobutyraldehyde:NAD+ oxidoreductase (EC 1.2.1.3, 1.1.1.70), encoded by BCPNCO_18690 or BCPNCO_19415. KEGG R01986; MetaNetX MNXR94991.
- H2O + NAD + 4-Aminobutanal => 2 H+ + NADH + GABA in the cytosol. 4-aminobutanal:NAD+ 1-oxidoreductase (EC 1.2.1.3, 1.1.1.70), encoded by BCPNCO_18690 or BCPNCO_19415. KEGG R02549; MetaNetX MNXR95191.
- H2O + NAD + Indoleacetaldehyde <=> 2 H+ + NADH + Indoleacetate in the cytosol. Indole-3-acetaldehyde:NAD+ oxidoreductase (EC 1.2.1.3, 1.1.1.70), encoded by BCPNCO_18690 or BCPNCO_19415. KEGG R02678; MetaNetX MNXR95744.
- H2O + NAD + 2-Propyn-1-al <=> 2 H+ + NADH + Propynoate in the cytosol. 2-Propyn-1-al:NAD+ oxidoreductase (EC 1.2.1.3, 1.1.1.70), encoded by BCPNCO_18690 or BCPNCO_19415. KEGG R02940; MetaNetX MNXR107839.
- 2 H2O + NAD + Glucurone => 3 H+ + NADH + D-Glucarate in the cytosol. D-Glucuronolactone:NAD+ oxidoreductase (EC 1.2.1.3, 1.1.1.70), encoded by BCPNCO_18690 or BCPNCO_19415. KEGG R02957; MetaNetX MNXR95753.
- H2O + NAD + 4-Trimethylammoniobutanal <=> 2 H+ + NADH + gamma-butyrobetaine in the cytosol. 4-Trimethylammoniobutanal:NAD+ 1-oxidoreductase (EC 1.2.1.3, 1.1.1.70), encoded by BCPNCO_18690 or BCPNCO_19415. KEGG R03283; MetaNetX MNXR108074.
- H2O + NAD + Protocatechuatealdehyde <=> 2 H+ + NADH + Homoprotocatechuate in the cytosol. 3,4-Dihydroxyphenylacetaldehyde:NAD+ oxidoreductase (EC 1.2.1.3, 1.1.1.70), encoded by BCPNCO_18690 or BCPNCO_19415. KEGG R03300; MetaNetX MNXR94831.
- H2O + NAD + 3-Oxo-2-methylpropanoate <=> 2 H+ + NADH + Methylmalonate in the cytosol. (S)-Methylmalonate semialdehyde:NAD+ oxidoreductase (EC 1.2.1.3, 1.1.1.70), encoded by BCPNCO_18690 or BCPNCO_19415.
- H2O + NAD + Imidazole acetaldehyde <=> 2 H+ + NADH + 4-Imidazoleacetate in the cytosol. Imidazole acetaldehyde:NAD+ oxidoreductase (EC 1.2.1.3, 1.1.1.70), encoded by BCPNCO_18690 or BCPNCO_19415. KEGG R04065; MetaNetX MNXR95745.
- H2O + NAD + 3alpha,7alpha-Dihydroxy-5beta-cholestan-26-al <=> 2 H+ + NADH + 3alpha,7alpha-Dihydroxy-5beta-cholestanate in the cytosol. 3alpha,7alpha-Dihydroxy-5beta-cholestan-26-al:NAD+ oxidoreductase (EC 1.2.1.3, 1.1.1.70), encoded by BCPNCO_18690 or BCPNCO_19415. KEGG R04506; MetaNetX MNXR108934.
- H2O + NAD + 3,4-Dihydroxymandelaldehyde <=> 2 H+ + NADH + Dihydroxymandelic acid in the cytosol. 3,4-Dihydroxymandelaldehyde:NAD+ oxidoreductase (EC 1.2.1.3, 1.1.1.70), encoded by BCPNCO_18690 or BCPNCO_19415. KEGG R04882; MetaNetX MNXR109188.
- H2O + NAD + 3-Methoxy-4-hydroxyphenylglycolaldehyde <=> 2 H+ + NADH + Vanillylmandelic acid in the cytosol. 3-Methoxy-4-hydroxyphenylglycolaldehyde:NAD+ oxidoreductase (EC 1.2.1.3, 1.1.1.70), encoded by BCPNCO_18690 or BCPNCO_19415. KEGG R04891; MetaNetX MNXR109196.
- H2O + NAD + 5-Hydroxyindoleacetaldehyde <=> 2 H+ + NADH + 5-Hydroxyindoleacetate in the cytosol. 5-Hydroxyindoleacetaldehyde:NAD+ oxidoreductase (EC 1.2.1.3, 1.1.1.70), encoded by BCPNCO_18690 or BCPNCO_19415. KEGG R04903; MetaNetX MNXR109205.
- H2O + NAD + N4-Acetylaminobutanal <=> 2 H+ + NADH + 4-Acetamidobutanoate in the cytosol. N4-Acetylaminobutanal:NAD+ oxidoreductase (EC 1.2.1.3, 1.1.1.70), encoded by BCPNCO_18690 or BCPNCO_19415. KEGG R05050; MetaNetX MNXR101805.
- H2O + NAD + 2-Chloroethanal <=> 2 H+ + NADH + Chloroacetic acid in the cytosol. Chloroacetaldehyde:NAD+ oxidoreductase (EC 1.2.1.3, 1.1.1.70), encoded by BCPNCO_18690 or BCPNCO_19415. KEGG R05286; MetaNetX MNXR109457.
- H2O + NAD + Perillaldehyde <=> 2 H+ + NADH + Perillic acid in the cytosol. Aldehyde:NAD+ oxidoreductase (EC 1.2.1.3, 1.1.1.70), encoded by BCPNCO_18690 or BCPNCO_19415. KEGG R06366; MetaNetX MNXR110183.
- H+ + NAD + 2 Reduced rubredoxin <=> NADH + 2 Oxidized rubredoxin in the cytosol. Rubredoxin:NAD+ oxidoreductase (EC 1.18.1.1, 1.6.7.2), encoded by BCPNCO_12520.
- H2O + NAD + octanal <=> 2 H+ + NADH + octanoate in the cytosol. 1-octanal dehydrogenase (NAD+) (EC 1.2.1.3, 1.1.1.70), encoded by BCPNCO_18690 or BCPNCO_19415. MetaNetX MNXR95760.
- H2O + NAD + 3-Butyn-1-al <=> 2 H+ + NADH + 3-Butynoate in the cytosol. 3-Butyn-1-al:NAD+ oxidoreductase (EC 1.2.1.3, 1.1.1.70), encoded by BCPNCO_18690 or BCPNCO_19415.

Genes: BCPNCO_18690, BCPNCO_19415, BCPNCO_12520